PYRUVATE METABOLISM in an organism or community that the file does not name
Subsystem of reduced_model_S1 (LewisLabUCSD/iCHO3K), a genome-scale metabolic model of an organism or community that the file does not name. It holds 21 reactions and 32 genes.

- h2o + (r)-s-lactoylglutathionate(1-) -> proton + reduced glutathione + (r)-lactate in the mitochondrion. hydroxyacylglutathione hydrolase, mitochondrial (EC 3.1.2.6), encoded by Hagh.
- h2o + nicotinamide adenine dinucleotide + (s)-lactaldehyde -> 2 proton + nicotinamide adenine dinucleotide - reduced + (s)-lactate in the mitochondrion. lactaldehyde dehydrogenase, mitochondrial, encoded by Aldh6a1 or Aldh5a1 or Aldh4a1 or Aldh18a1 or Aldh2 or Aldh1b1.
- nicotinamide adenine dinucleotide phosphate + (s)-malate(2-) -> co2 + nicotinamide adenine dinucleotide phosphate - reduced + pyruvate in the cytosol. malic enzyme (NADP) (EC 1.1.1.40), encoded by Me1.
- glyceraldehyde 3-phosphate -> phosphate + methylglyoxal in the cytosol. methyglyoxylate synthase 2 (from g3p), no gene assigned.
- proton + nicotinamide adenine dinucleotide phosphate - reduced + methylglyoxal -> nicotinamide adenine dinucleotide phosphate + acetol cytosol in the cytosol. aldose reductase (methylglyoxal) (EC 1.1.1, 1.1.1.-), encoded by LOC100751755 or Akr1b1 or Akr1a1.
- proton + nicotinamide adenine dinucleotide phosphate - reduced + acetol cytosol -> nicotinamide adenine dinucleotide phosphate + (s)-propane-1,2-diol in the cytosol. aldose reductase (acetol), encoded by LOC100751755 or Akr1b1 or Akr1a1.
- nicotinamide adenine dinucleotide + (s)-propane-1,2-diol -> proton + nicotinamide adenine dinucleotide - reduced + (s)-lactaldehyde in the cytosol. alcohol dehydrogenase (L-1,2-propanediol), encoded by LOC100767633 or LOC100756617 or LOC100760081 or LOC100767061 or Adh7 or Adh5 or Adhfe1 or LOC100773005.
- nicotinamide adenine dinucleotide + (s)-lactaldehyde -> proton + nicotinamide adenine dinucleotide - reduced + methylglyoxal in the cytosol. alcohol dehydrogenase (L-lactaldehyde) (EC 1.1.1.21, 1.1.1.6, 1.1.1.78), encoded by LOC100767633 or LOC100756617 or LOC100760081 or LOC100767061 or Adh7 or Adh5 or Adhfe1 or LOC100773005.
- proton + nicotinamide adenine dinucleotide phosphate - reduced + methylglyoxal -> nicotinamide adenine dinucleotide phosphate + (r)-lactaldehyde in the cytosol. Glyoxylate Reductase (NADP+), encoded by Grhpr.
- nicotinamide adenine dinucleotide + (r)-lactaldehyde -> proton + nicotinamide adenine dinucleotide - reduced + methylglyoxal in the cytosol. alcohol dehydrogenase (D-lactaldehyde), encoded by LOC100767633 or LOC100756617 or LOC100760081 or LOC100767061 or Adh7 or Adh5 or Adhfe1 or LOC100773005.
- nicotinamide adenine dinucleotide phosphate + (r)-lactaldehyde <-> proton + nicotinamide adenine dinucleotide phosphate - reduced + methylglyoxal in the cytosol. D-lactaldehyde dehydrogenase, encoded by Grhpr.
- proton + nicotinamide adenine dinucleotide - reduced + methylglyoxal -> nicotinamide adenine dinucleotide + (r)-lactaldehyde in the cytosol. D-Lactaldehyde:NAD+ 1-oxidoreductase (EC 1.1.1.78, 1.1.1.79), encoded by Akr1b1.
- nicotinamide adenine dinucleotide + reduced glutathione + (r)-lactaldehyde <-> proton + nicotinamide adenine dinucleotide - reduced + (r)-s-lactoylglutathionate(1-) in the cytosol. D-Lactaldehyde:NAD+ oxidoreductase (glutathione-formylating), encoded by Adh5.
- h2o + (r)-s-lactoylglutathionate(1-) -> proton + reduced glutathione + (r)-lactate in the cytosol. hydroxyacylglutathione hydrolase (EC 3.1.2.6), encoded by Hagh.
- h2o + nicotinamide adenine dinucleotide + (r)-lactaldehyde -> 2 proton + nicotinamide adenine dinucleotide - reduced + (r)-lactate in the cytosol. lactaldehyde dehydrogenase (EC 1.2.1.23, 1.2.1.3), encoded by LOC100756470 or Aldh1a3 or LOC100755596 or LOC100757658 or LOC100757371 or Aldh7a1 or Aldh9a1 or Aldh3b2 or Aldh1a2.
- proton + nicotinamide adenine dinucleotide - reduced + (r)-lactaldehyde -> nicotinamide adenine dinucleotide + (r)-propane-1,2-diol in the cytosol. Propane-1,2-diol:NAD+ 1-oxidoreductase, encoded by Akr1b1.
- nicotinamide adenine dinucleotide + (r)-propane-1,2-diol -> proton + nicotinamide adenine dinucleotide - reduced + (r)-lactaldehyde in the cytosol. alcohol dehydrogenase (D-1,2-propanediol) (EC 1.1.1.77), encoded by LOC100767633 or LOC100756617 or LOC100760081 or LOC100767061 or Adh7 or Adh5 or Adhfe1 or LOC100773005.
- proton + nicotinamide adenine dinucleotide phosphate - reduced + (r)-lactaldehyde -> nicotinamide adenine dinucleotide phosphate + (r)-propane-1,2-diol in the cytosol. Propane-1,2-diol:NADP+ 1-oxidoreductase (EC 1.1.1), encoded by Akr1a1 or LOC100757262 or Akr1b8 or Akr1b1.
- proton + nicotinamide adenine dinucleotide phosphate - reduced + (s)-lactaldehyde -> nicotinamide adenine dinucleotide phosphate + (r)-propane-1,2-diol in the cytosol. Propane-1, 2-Diol:NAD+ 1-Oxidoreductase, encoded by Akr1b1 or Akr1b8.
- h2o + nicotinamide adenine dinucleotide + (s)-lactaldehyde -> 2 proton + nicotinamide adenine dinucleotide - reduced + (s)-lactate in the cytosol. lactaldehyde dehydrogenase (EC 1.2.1.22), encoded by LOC100756470 or Aldh1a3 or LOC100755596 or LOC100757658 or LOC100757371 or Aldh7a1 or Aldh9a1 or Aldh3b2 or Aldh1a2.
- pyruvate + atp c10h12n5o13p3 + bicarbonate -> proton + oxaloacetate + adp c10h12n5o10p2 + phosphate in the mitochondrion. pyruvate carboxylase (EC 6.4.1.1), encoded by Pc.

Genes: LOC100767633, LOC100756617, LOC100760081, LOC100767061, Adh7, Adh5, Adhfe1, LOC100773005, LOC100751755, Akr1b1, Akr1a1, Hagh, Akr1b8, Grhpr, LOC100756470, Aldh1a3, LOC100755596, LOC100757658, LOC100757371, Aldh7a1, Aldh9a1, Aldh3b2, Aldh1a2, Aldh6a1, Aldh5a1, Aldh4a1, Aldh18a1, Aldh2, Aldh1b1, Me1, Pc, LOC100757262